A KEGG organism pathway
Organism: Acidovorax carolinensis NA3 (Prokaryotes > Bacteria > Betaproteobacteria > Acidovorax)
Projected from a reference pathway through KEGG orthologs, so not all of it need apply to this organism.

[Reactions]
* 5,10-Methylenetetrahydrofolate <=> 5,10-Methenyltetrahydrofolate. 5,10-Methylenetetrahydrofolate + NADP+ <=> 5,10-Methenyltetrahydrofolate + NADPH (R01220, EC 1.5.1.5). Catalysed by methylenetetrahydrofolate dehydrogenase (NADP+) / methenyltetrahydrofolate cyclohydrolase: CBP34_09850.
* 5,10-Methenyltetrahydrofolate <=> 10-Formyltetrahydrofolate. 5,10-Methenyltetrahydrofolate + H2O <=> 10-Formyltetrahydrofolate + H+ (R01655, EC 3.5.4.9). Catalysed by methylenetetrahydrofolate dehydrogenase (NADP+) / methenyltetrahydrofolate cyclohydrolase: CBP34_09850.
* 5-Methyltetrahydrofolate <=> Tetrahydrofolate. 5-Methyltetrahydrofolate + L-Homocysteine <=> Tetrahydrofolate + L-Methionine (R00946, EC 2.1.1.13). Catalysed by 5-methyltetrahydrofolate--homocysteine methyltransferase: CBP34_00520, CBP34_00760.
* Tetrahydrofolate <=> 5,10-Methylenetetrahydrofolate. [Protein]-S8-aminomethyldihydrolipoyllysine + Tetrahydrofolate <=> Dihydrolipoylprotein + 5,10-Methylenetetrahydrofolate + Ammonia (R04125, EC 2.1.2.10). Catalysed by glycine cleavage system T protein (aminomethyltransferase): gcvT (CBP34_10435).
* 5,10-Methylenetetrahydrofolate <=> Dihydrofolate. dUMP + 5,10-Methylenetetrahydrofolate <=> Dihydrofolate + dTMP (R02101, EC 2.1.1.45). Catalysed by thymidylate synthase: CBP34_13030.
* Dihydrofolate <=> Tetrahydrofolate. Tetrahydrofolate + NAD+ <=> Dihydrofolate + NADH + H+ (R00936, EC 1.5.1.3). Catalysed by dihydrofolate reductase: CBP34_13040.
* Dihydrofolate <=> Tetrahydrofolate. Tetrahydrofolate + NADP+ <=> Dihydrofolate + NADPH + H+ (R00939, EC 1.5.1.3). Catalysed by dihydrofolate reductase: CBP34_13040.
* 5,10-Methylenetetrahydrofolate => 5-Methyltetrahydrofolate. 5-Methyltetrahydrofolate + NAD+ <=> 5,10-Methylenetetrahydrofolate + NADH + H+ (R07168, EC 1.5.1.54). Catalysed by methylenetetrahydrofolate reductase (NADH): CBP34_16400.
* 5,10-Methenyltetrahydrofolate => Folinic acid. Folinic acid <=> 5,10-Methenyltetrahydrofolate + H2O (R02300, EC 2.1.2.10). Catalysed by glycine cleavage system T protein (aminomethyltransferase): gcvT.
* Folinic acid => 5,10-Methenyltetrahydrofolate. ATP + Folinic acid + H+ <=> ADP + Orthophosphate + 5,10-Methenyltetrahydrofolate (R02301, EC 6.3.3.2). Catalysed by 5-formyltetrahydrofolate cyclo-ligase: CBP34_02400.
* 5,10-Methenyltetrahydrofolate => Tetrahydrofolate. 5'-Phosphoribosylglycinamide + 5,10-Methenyltetrahydrofolate + H2O <=> 5'-Phosphoribosyl-N-formylglycinamide + Tetrahydrofolate (R04326, EC 2.1.2.2). Catalysed by phosphoribosylglycinamide formyltransferase 1: CBP34_14875.
* 10-Formyltetrahydrofolate => Tetrahydrofolate. 10-Formyltetrahydrofolate + H2O <=> Formate + Tetrahydrofolate (R00944, EC 3.5.1.10). Catalysed by formyltetrahydrofolate deformylase: CBP34_01745.
* 10-Formyltetrahydrofolate <=> Tetrahydrofolate. 10-Formyltetrahydrofolate + 5'-Phosphoribosylglycinamide <=> Tetrahydrofolate + 5'-Phosphoribosyl-N-formylglycinamide (R04325, EC 2.1.2.2). Catalysed by phosphoribosylglycinamide formyltransferase 1: CBP34_14875.
* 10-Formyltetrahydrofolate <=> Tetrahydrofolate. 10-Formyltetrahydrofolate + 1-(5'-Phosphoribosyl)-5-amino-4-imidazolecarboxamide <=> Tetrahydrofolate + 1-(5'-Phosphoribosyl)-5-formamido-4-imidazolecarboxamide (R04560, EC 2.1.2.3). Catalysed by phosphoribosylaminoimidazolecarboxamide formyltransferase / IMP cyclohydrolase: CBP34_03640.
* Folate => Tetrahydrofolate. Tetrahydrofolate + 2 NAD+ <=> Folate + 2 NADH + 2 H+ (R00937, EC 1.5.1.3). Catalysed by dihydrofolate reductase: CBP34_13040.
* Folate => Tetrahydrofolate. Tetrahydrofolate + 2 NADP+ <=> Folate + 2 NADPH + 2 H+ (R00940, EC 1.5.1.3). Catalysed by dihydrofolate reductase: CBP34_13040.
* Folate <=> Dihydrofolate. Dihydrofolate + NAD+ <=> Folate + NADH + H+ (R02235, EC 1.5.1.3). Catalysed by dihydrofolate reductase: CBP34_13040.
* Folate <=> Dihydrofolate. Dihydrofolate + NADP+ <=> Folate + NADPH + H+ (R02236, EC 1.5.1.3). Catalysed by dihydrofolate reductase: CBP34_13040.

Name of this pathway: One carbon pool by folate - Acidovorax carolinensis NA3
KEGG pathway acin00670
Class: Metabolism > Metabolism of cofactors and vitamins

[Modules complete in this genome]
* Tetrahydrofolate biosynthesis, GTP => THF (M00126)
* Glycine cleavage system (M00621)
